SRR9275106.asm1 (Gibbons-Lab/2021_microbiome_course_data): Aromatic Compounds Degradation, B Ketoadipate pathway
Organism: an organism or community that the file does not name
4 reactions and 1 gene.
The model file names no subsystems; reactions are grouped by the subsystem or pathway that their identifiers have in BiGG, VMH, KEGG or MetaCyc, so a group may be only a fragment of its pathway.

reaction | equation | compartment | EC | gene rule | PMID
OXOAEL: 3-oxoadipate enol-lactone hydrolase | 5-Oxo-4,5-dihydrofuran-2-acetate + H2O => 3-Oxoadipate + H+ | cytosol | 3.1.1.24 | - | -
3OADPCOAT: 3-oxoadipate CoA-transferase | 3-Oxoadipate + Succinyl-CoA => 3-Oxoadipyl-CoA + Succinate | cytosol | 2.8.3.6 | - | -
PCADYOX: Protocatechuate 3 4 dioxygenase | 3,4-Dihydroxybenzoate + O2 => Cis,cis-Butadiene-1,2,4-tricarboxylate + 2 H+ | cytosol | 1.13.11.3 | - | -
MUCCY_kt: 3 carboxy cis cis muconate cycloisomerase | Cis,cis-Butadiene-1,2,4-tricarboxylate + H+ => 4-Carboxymuconolactone | cytosol | 5.5.1.2 | k141_71_1 | -